cholesterol biosynthesis (algae, late side-chain reductase) in an organism or community that the file does not name
Subsystem of Ectocarpus_Saccharina_orthofinder (natJimenez/eukaryo_methods), a genome-scale metabolic model of an organism or community that the file does not name. It holds 6 reactions and 4 genes.

1. cycloeucalenol lyase (cyclopropane-decyclizing) (RXN-11876)
   4α,14α-dimethyl-9β,19-cyclo-5α-cholest-24-en-3β-ol => 4α,14α-dimethyl-5α-cholesta-8,24-dien-3β-ol  (cytosol)
   Genes: CBJ29974.1

2. RXN21165
   4α,14α-dimethyl-5α-cholesta-8,24-dien-3β-ol => 4alpha-methyl-14alpha-hydroxymethyl-5alpha-cholesta-8,24-dien-3beta-ol  (cytosol)
   Genes: CBN78790.1

3. RXN21166
   4alpha-methyl-14alpha-hydroxymethyl-5alpha-cholesta-8,24-dien-3beta-ol => 14alpha-formyl-4alpha-methyl-5alpha-cholesta-8,24-dien-3beta-ol  (cytosol)
   Genes: CBN78790.1

4. RXN21167
   14alpha-formyl-4alpha-methyl-5alpha-cholesta-8,24-dien-3beta-ol => 4α-methyl-5α-cholesta-8,14,24-trien-3β-ol  (cytosol)
   Genes: CBN78790.1

5. sterol,NADPH:oxygen oxidoreductase (14-methyl cleaving) (RXN-11878)
   4α-methyl-5α-cholesta-8,14,24-trien-3β-ol + NADPH + H+ => 4α-methyl-zymosterol + NADP+  (cytosol)
   Genes: CBJ27514.1

6. RXN-11887
   5α-cholesta-7,24-dien-3β-ol + 2 a ferrocytochrome b5 + oxygen + 2 H+ => 7-dehydrodesmosterol + 2 a ferricytochrome b5 + 2 H2O  (cytosol)
   Genes: CBJ25606.1